Ubiquinone synthesis in Homo sapiens
Subsystem of ecModel (SysBioChalmers/EnzymeConstrained_humanModels), a genome-scale metabolic model of Homo sapiens. It holds 7 reactions and 3 genes.
The model file names no subsystems; reactions are grouped by the subsystem or pathway that their identifiers have in BiGG, VMH, KEGG or MetaCyc, so a group may be only a fragment of its pathway.

1. P-Coumaroyl Coenzyme A Formation (COUCOAFm), EC 6.2.1.12
   ATP + CoA + 4-coumarate -> AMP + PPi + 4-coumaroyl-CoA  (mitochondria)

2. 4-Hydroxybenzoyl Coenzyme A Formation (4HBZCOAFm)
   CoA + H2O + NAD+ + 4-coumaroyl-CoA -> acetyl-CoA + H+ + NADH + 4-hydroxybenzoyl-CoA  (mitochondria)

3. 4-Hydroxybenzoate Formation (4HBZFm), EC 3.1.2.23
   H2O + 4-hydroxybenzoyl-CoA -> 4-hydroxybenzoate + CoA + H+  (mitochondria)

4. Ubiquinone Biosynthesis Monooxgenase Coq6 (No1) (COQ6mNo1)
   2-methoxy-6-(all-trans-decaprenyl)phenol [mitochondria] + O2 [mitochondria] + 1.71468e-05 prot_Q9Y2Z9 [extracellular] -> H2O [mitochondria] + 2-Decaprenyl-6-Methoxy-1,4-Benzoquinone [mitochondria]
   Genes: COQ6

5. Ubiquinone Biosynthesis Methyltransferase Coq5 (COQ5m)
   SAM + 2-Decaprenyl-6-Methoxy-1,4-Benzoquinone -> H+ + SAH + 2-Decaprenyl-6-Methoxy-3-Methyl-1,4-Benzoquinone  (mitochondria)

6. Ubiquinone Biosynthesis Coq7 (No1) (COQ7mNo1)
   H+ [mitochondria] + NADPH [mitochondria] + O2 [mitochondria] + 2-Decaprenyl-6-Methoxy-3-Methyl-1,4-Benzoquinone [mitochondria] + 1.17702e-05 prot_Q99807 [extracellular] -> H2O [mitochondria] + NADP+ [mitochondria] + 2-Decaprenyl-5-Hydroxy-6-Methoxy-3-Methyl-1,4-Benzoquinone [mitochondria]
   Genes: COQ7

7. Methyltransferase Coq3 (No1) (COQ3mNo1)
   SAM [mitochondria] + 2-Decaprenyl-5-Hydroxy-6-Methoxy-3-Methyl-1,4-Benzoquinone [mitochondria] + 3.15657e-06 prot_Q9NZJ6 [extracellular] -> H+ [mitochondria] + SAH [mitochondria] + ubiquinone [mitochondria]
   Genes: COQ3